AGORA2 Staphylococcus epidermidis 14 1 R1 SE: Xenobiotics metabolism
Organism: Staphylococcus epidermidis 14 1 R1 SE
32 reactions and 31 genes.

- Aldophosphamide + proton + Nicotinamide adenine dinucleotide - reduced <=> Alcophosphamide + Nicotinamide adenine dinucleotide in the cytosol. alcophosphamide:NAD+ oxidoreductase, encoded by WP_002474903.1 or HMPREF9956_RS11300 or HMPREF9956_RS06495 or WP_001829310.1 or WP_002458223.1.
- 1,4-Benzenedicarboxylic acid + proton + Nicotinamide adenine dinucleotide - reduced + O2 => (3S,4R)-3,4-Dihydroxycyclohexa-1,5-diene-1,4-dicarboxylate + Nicotinamide adenine dinucleotide in the cytosol. benzene-1,4-dicarboxylate, NADH:oxygen oxidoreductase, encoded by WP_002475902.1.
- Water + Nicotinamide adenine dinucleotide + o-Formylbenzoic acid <=> 2 proton + Nicotinamide adenine dinucleotide - reduced + Phthalate in the cytosol. 2-carboxybenzaldehyde dehydrogenase, encoded by WP_002476110.1 or HMPREF9956_RS10730.
- Acetyl-CoA + Chloramphenicol <=> Chloramphenicol 3-acetate + Coenzyme A in the cytosol. Acetyl-CoA:chloramphenicol O3-acetyltransferase, encoded by WP_002475479.1 or HMPREF9956_RS05530.
- cis-3-Chloro-2-propene-1-ol + Nicotinamide adenine dinucleotide <=> cis-3-Chloroallyl aldehyde + proton + Nicotinamide adenine dinucleotide - reduced in the cytosol. cis-3-Chloro-2-propene-1-ol:NAD+ oxidoreductase, encoded by WP_002458223.1 or WP_001829310.1 or HMPREF9956_RS06495 or HMPREF9956_RS11300 or WP_002474903.1.
- Cyclopropylmelamine + Water + proton <=> N-Cyclopropylammeline + Ammonium in the cytosol. Cyromazine hydrolase, encoded by HMPREF9956_RS07090.
- N-Cyclopropylammeline + Water + proton <=> N-Cyclopropylammelide + Ammonium in the cytosol. N-Cyclopropylammeline Hydrolase, encoded by HMPREF9956_RS07090.
- N-Cyclopropylammelide + Water + proton <=> Cyanuric acid + Cyclopropylamine in the cytosol. N-Cyclopropylammelide Hydrolase, encoded by HMPREF9956_RS07090.
- 3,4-Dichloroaniline + Malonyl-CoA <=> N-(3,4-Dichlorophenyl)-malonamate + Coenzyme A in the cytosol. Malonyl-CoA:3,4-dichloroaniline N-malonyltransferase, encoded by HMPREF9956_RS04810.
- Dichloromethane + Water <=> 2 Hydrochloric Acid + formaldehyde in the cytosol. Dichloromethane chloride-lyase (chloride-hydrolysing), encoded by WP_002475123.1 or HMPREF9956_RS02425.
- formaldehyde + Mycothiol + Nicotinamide adenine dinucleotide <=> proton + Nicotinamide adenine dinucleotide - reduced + S-Formylmycothiol in the cytosol. formaldehyde:NAD+ oxidoreductase (mycothiol-formylating), encoded by HMPREF9956_RS10730 or WP_002476110.1.
- 5,6-Dihydro-5-fluorouracil + Water <=> alpha-Fluoro-beta-ureidopropionic acid + proton in the cytosol. 5,6-dihydro-5-fluorouracil amidohydrolase, encoded by HMPREF9956_RS08250.
- 5-Deoxy-5-fluorocytidine + Water + proton <=> 5-Deoxy-5-fluorouridine + Ammonium in the cytosol. 5-deoxy-5-fluorocytidine aminohydrolase, encoded by HMPREF9956_RS03335.
- 5-Fluorodeoxyuridine + ATP <=> 5-Fluorodeoxyuridine monophosphate + ADP in the cytosol. ATP:5-fluorodeoxyuridine 5-phosphotransferase, encoded by WP_001830609.1.
- 5-Fluorouracil + proton + 5-Phospho-alpha-D-ribose 1-diphosphate <=> 5-Fluorouridine monophosphate + Diphosphate in the cytosol. 5-fluorouridine monophosphate:diphosphate phospho-alpha-D-ribosyl-transferase, encoded by WP_002446152.1 or HMPREF9956_RS03370.
- ATP + Guanidinoethyl methyl phosphate <=> ADP + proton + N-Phosphoguanidinoethyl methyl phosphate in the cytosol. ATP:guanidinoethyyl-methyl-phosphate phosphotransferase, encoded by HMPREF9956_RS08385.
- Chloral Hydrate + proton + Nicotinamide adenine dinucleotide - reduced => Trichloroethanol + Water + Nicotinamide adenine dinucleotide in the cytosol. Trichloroethanol:NAD+ Oxidoreductase (EC 1.1.1.1), encoded by WP_002458223.1 or HMPREF9956_RS06495 or WP_001829310.1 or WP_002474903.1 or HMPREF9956_RS11300.
- 2-Hydroxy-4-hydroxymethyl-benzaldehyde + Water + Nicotinamide adenine dinucleotide <=> 4-Hydroxymethylsalicylate + 2 proton + Nicotinamide adenine dinucleotide - reduced in the cytosol. 4-Hydroxymethylsalicylaldehyde: NAD+ Oxidoreductase, encoded by HMPREF9956_RS10730 or WP_002476110.1.
- 1-Hydroxy-2-naphthaldehyde + Water + Nicotinamide adenine dinucleotide <=> 1-Hydroxy-2-naphthoate + 2 proton + Nicotinamide adenine dinucleotide - reduced in the cytosol. 1-Hydroxy-2-naphthaldehyde: NAD+ Oxidoreductase, encoded by HMPREF9956_RS10730 or WP_002476110.1.
- 4-Hydroxy-5-phenyltetrahydro-1,3-oxazin-2-one + Nicotinamide adenine dinucleotide <=> 5-Phenyl-1,3-oxazinane-2,4-dione + proton + Nicotinamide adenine dinucleotide - reduced in the cytosol. 4-hydroxy-5-phenyltetrahydro-1,3-oxazin-2-one:NAD+ oxidoreductase, encoded by WP_002458223.1 or WP_001829310.1 or HMPREF9956_RS06495 or HMPREF9956_RS11300 or WP_002474903.1.
- ATP + Deoxy-5-methylcytidylate <=> 5-Methyldeoxycytidine diphosphate + ADP in the cytosol. ATP:5-methyldeoxycytidine-5-phosphate phosphotransferase, encoded by pyrH [WP_002439511.1].
- Water + 2-Hydroxy-3-methylbenzaldehyde + Nicotinamide adenine dinucleotide <=> 3-Methylsalicylate + 2 proton + Nicotinamide adenine dinucleotide - reduced in the cytosol. 3-Methylsalicylaldehyde: NAD+ Oxidoreductase, encoded by WP_002476110.1 or HMPREF9956_RS10730.
- 1-Naphthaldehyde + Water + Nicotinamide adenine dinucleotide <=> alpha-Naphthoic acid + 2 proton + Nicotinamide adenine dinucleotide - reduced in the cytosol. 1-Naphthaldehyde: NAD+ Oxidoreductase, encoded by HMPREF9956_RS10730 or WP_002476110.1.
- 2-Naphthaldehyde + Water + Nicotinamide adenine dinucleotide <=> beta-Naphthoic acid + 2 proton + Nicotinamide adenine dinucleotide - reduced in the cytosol. 2-Naphthaldehyde: NAD+ Oxidoreductase, encoded by WP_002476110.1 or HMPREF9956_RS10730.
- Water + Penicillin <=> proton + Penicilloic acid in the cytosol. Penicillin hydrolase, encoded by HMPREF9956_RS08250.
- Water + Pentanamide <=> Valeric Acid + Ammonium in the cytosol. Pentanamide amidohydrolase, encoded by WP_002457617.1 or WP_002475152.1 or WP_002446594.1 or WP_002475955.1.
- Water + Penicillin G => Benzylpenicilloic acid + proton in the cytosol. Penicillin G Hydrolase, encoded by HMPREF9956_RS08250.
- 2-Phenyl-1,3-propanediol monocarbamate + Nicotinamide adenine dinucleotide <=> 3-Carbamoyl-2-phenylpropionaldehyde + proton + Nicotinamide adenine dinucleotide - reduced in the cytosol. 2-phenyl-1,3-propanediol monocarbamate:NAD+ oxidoreductase, encoded by WP_001829310.1 or HMPREF9956_RS06495 or WP_002474903.1 or HMPREF9956_RS11300 or WP_002458223.1.
- ATP + Streptomycin <=> ADP + Streptomycin 6-phosphate in the cytosol. ATP:streptomycin 6-phosphotransferase, encoded by HMPREF9956_RS05920 or HMPREF9956_RS05925.
- Nicotinamide adenine dinucleotide + trans-3-Chloro-2-propene-1-ol <=> proton + Nicotinamide adenine dinucleotide - reduced + trans-3-Chloroallyl aldehyde in the cytosol. trans-3-Chloro-2-propene-1-ol:NAD+ oxidoreductase, encoded by WP_002458223.1 or HMPREF9956_RS06495 or WP_001829310.1 or HMPREF9956_RS11300 or WP_002474903.1.
- 6-Thioinosine 5-monophosphate + Water + Nicotinamide adenine dinucleotide <=> 6-Thioxanthine 5-monophosphate + proton + Nicotinamide adenine dinucleotide - reduced in the cytosol. 6-thioinosine 5-monophosphate:NAD+ oxidoreductase, encoded by WP_002475261.1.
- ATP + Viomycin <=> ADP + proton + O-Phosphoviomycin in the cytosol. ATP:viomycin O-phosphotransferase, encoded by WP_002475448.1 or WP_002475849.1 or HMPREF9956_RS05275.

Genes: WP_002474903.1, HMPREF9956_RS11300, HMPREF9956_RS06495, WP_001829310.1, WP_002458223.1, WP_002475902.1, WP_002476110.1, HMPREF9956_RS10730, WP_002475479.1, HMPREF9956_RS05530, HMPREF9956_RS07090, HMPREF9956_RS04810, WP_002475123.1, HMPREF9956_RS02425, HMPREF9956_RS08250, HMPREF9956_RS03335, WP_001830609.1, WP_002446152.1, HMPREF9956_RS03370, HMPREF9956_RS08385, pyrH, WP_002457617.1, WP_002475152.1, WP_002446594.1, WP_002475955.1, HMPREF9956_RS05920, HMPREF9956_RS05925, WP_002475261.1, WP_002475448.1, WP_002475849.1, HMPREF9956_RS05275